One subsystem of 457389.0 (lanl/friendlyNets), a genome-scale metabolic model of Bacteroides sp. 3_1_13: 14 reactions and 15 genes.
The model file names no subsystems; reactions are grouped by the subsystem or pathway that their identifiers have in BiGG, VMH, KEGG or MetaCyc, so a group may be only a fragment of its pathway.

- L-Glutamine + Chorismate <=> L-Glutamate + ADC in the cytosol. chorismate:L-glutamine aminotransferase (EC 2.6.1.85), encoded by WP_117683546.1 or WP_049702728.1.
- ATP + L-Glutamate + Dihydropteroate => ADP + Phosphate + H+ + Dihydrofolate in the cytosol. 7,8-dihydropteroate:L-glutamate ligase (ADP-forming) (EC 6.3.2.12, 6.3.2.17), encoded by WP_049702525.1 and WP_049702525.1.
- ATP + L-Glutamate + Tetrahydrofolate => THF-L-glutamate + ADP + Phosphate + H+ in the cytosol. Tetrahydrofolate:L-glutamate gamma-ligase (ADP-forming) (EC 6.3.2.17), encoded by WP_049702525.1.
- ADC => Pyruvate + H+ + ABEE in the cytosol. 4-amino-4-deoxychorismate pyruvate-lyase (EC 4.1.3.38), encoded by WP_049702729.1.
- ABEE + 2-Amino-4-hydroxy-6-hydroxymethyl-7-8-dihydropteridinediphosphate => PPi + H+ + Dihydropteroate in the cytosol. 2-amino-4-hydroxy-6-hydroxymethyl-7,8-dihydropteridine-diphosphate:4-aminobenzoate 2-amino-4-hydroxydihydropteridine-6-methenyltransferase (EC 2.5.1.15), encoded by WP_182019520.1 or WP_009040709.1 or WP_008022508.1.
- ABEE + 6-hydroxymethyl dihydropterin <=> H2O + Dihydropteroate in the cytosol. 2-amino-4-hydroxy-6-hydroxymethyl-7,8-dihydropteridine:4-aminobenzoate 2-amino-4-hydroxydihydropteridine-6-methenyltransferase (EC 2.5.1.15), encoded by WP_182019520.1 or WP_009040709.1 or WP_008022508.1.
- H2O + GTP => Formamidopyrimidine nucleoside triphosphate in the cytosol. GTP 8,9-hydrolase (EC 3.5.4.16), encoded by WP_004324710.1.
- Formamidopyrimidine nucleoside triphosphate + H2O <=> 2,5-Diaminopyrimidine nucleoside triphosphate + Formate + H+ in the cytosol. formamidopyrimidine nucleoside triphosphate amidohydrolase (EC 3.5.4.16), encoded by WP_004324710.1.
- 2,5-Diaminopyrimidine nucleoside triphosphate <=> 2,5-Diamino-6-(5'-triphosphoryl-3',4'-trihydroxy-2'-oxopentyl)- amino-4-oxopyrimidine in the cytosol. 2,5-Diaminopyrimidine nucleoside triphosphate mutase (EC 3.5.4.16), encoded by WP_004324710.1.
- 2,5-Diamino-6-(5'-triphosphoryl-3',4'-trihydroxy-2'-oxopentyl)- amino-4-oxopyrimidine => 7,8-Dihydroneopterin 3'-triphosphate + H2O in the cytosol. 2-Amino-4-hydroxy-6-(erythro-1,2,3-trihydroxypropyl) dihydropteridine triphosphate hydrolase (EC 3.5.4.16), encoded by WP_049702818.1 or WP_004324710.1.
- 3 H2O + 7,8-Dihydroneopterin 3'-triphosphate => 3 Phosphate + 3 H+ + Dihydroneopterin in the cytosol. 2-Amino-4-hydroxy-6-(erythro-1,2,3-trihydroxypropyl) dihydropteridine triphosphate phosphohydrolase (alkaline optimum) (EC 3.1.3.1), encoded by WP_049703280.1 or WP_198154742.1 or WP_049701751.1 or WP_008023614.1.
- Dihydroneopterin <=> Glycolaldehyde + 6-hydroxymethyl dihydropterin in the cytosol. 2-amino-4-hydroxy-6-(D-erythro-1,2,3-trihydroxypropyl)-7,8-dihydropteridine glycolaldehyde-lyase (EC 4.1.2.25), encoded by WP_008024999.1.
- ATP + 6-hydroxymethyl dihydropterin => AMP + H+ + 2-Amino-4-hydroxy-6-hydroxymethyl-7-8-dihydropteridinediphosphate in the cytosol. ATP:2-amino-4-hydroxy-6-hydroxymethyl-7,8-dihydropteridine 6'-pyrophosphotransferase (EC 2.7.6.3), encoded by WP_009040709.1 or WP_008022508.1.
- Base Q + 2 NADP <=> 7-Cyano-7-deazaguanine + 2 NADPH + 3 H+ in the cytosol. 7-aminomethyl-7-carbaguanine:NADP+ oxidoreductase (EC 1.7.1.13), encoded by WP_008644607.1.

Genes: WP_182019520.1, WP_009040709.1, WP_008022508.1, WP_008024999.1, WP_049702818.1, WP_004324710.1, WP_049703280.1, WP_198154742.1, WP_049701751.1, WP_008023614.1, WP_049702729.1, WP_117683546.1, WP_049702728.1, WP_049702525.1, WP_008644607.1

Subsystem: Folate biosynthesis